# Microbial metabolism in diverse environments - Commensalibacter melissae ESL0284
KEGG pathway comm01120
Organism: Commensalibacter melissae ESL0284 (Prokaryotes > Bacteria > Alphaproteobacteria > Commensalibacter)
Genes are placed on KEGG's reference pathway by orthology. The organism may not use every step.
Class: Pathway map

## Pentose phosphate pathway (Pentose phosphate cycle) (module M00004, complete in this genome)
1. beta-D-Glucose 6-phosphate <=> D-Glucono-1,5-lactone 6-phosphate. beta-D-Glucose 6-phosphate + NADP+ <=> D-Glucono-1,5-lactone 6-phosphate + NADPH + H+ (R02736, EC 1.1.1.363, 1.1.1.49). Catalysed by glucose-6-phosphate 1-dehydrogenase: zwf (GN303_07095). Alternatively: beta-D-Glucose 6-phosphate + NAD+ <=> D-Glucono-1,5-lactone 6-phosphate + NADH + H+ (R10907, EC 1.1.1.363). Catalysed by glucose-6-phosphate 1-dehydrogenase: zwf.
2. D-Glucono-1,5-lactone 6-phosphate <=> 6-Phospho-D-gluconate. D-Glucono-1,5-lactone 6-phosphate + H2O <=> 6-Phospho-D-gluconate (R02035, EC 3.1.1.31). Catalysed by 6-phosphogluconolactonase: pgl (GN303_00525).
3. 6-Phospho-D-gluconate <=> D-Ribulose 5-phosphate. 6-Phospho-D-gluconate + NADP+ <=> D-Ribulose 5-phosphate + CO2 + NADPH + H+ (R01528, EC 1.1.1.44). Catalysed by 6-phosphogluconate dehydrogenase: gnd (GN303_00505). Alternatively: 6-Phospho-D-gluconate + NAD+ <=> D-Ribulose 5-phosphate + CO2 + NADH + H+ (R10221, EC 1.1.1.343). Catalysed by 6-phosphogluconate dehydrogenase: gnd.
4. D-Ribulose 5-phosphate <=> D-Xylulose 5-phosphate (R01529, EC 5.1.3.1). Catalysed by ribulose-phosphate 3-epimerase: GN303_01785.
5. From the product of step 3: D-Ribulose 5-phosphate <=> D-Ribose 5-phosphate. D-Ribose 5-phosphate <=> D-Ribulose 5-phosphate (R01056, EC 5.3.1.6). Catalysed by ribose 5-phosphate isomerase A: rpiA (GN303_00530); ribose 5-phosphate isomerase B: rpiB (GN303_00450).
6. D-Ribose 5-phosphate + D-Xylulose 5-phosphate <=> Sedoheptulose 7-phosphate + D-Glyceraldehyde 3-phosphate. Sedoheptulose 7-phosphate + D-Glyceraldehyde 3-phosphate <=> D-Ribose 5-phosphate + D-Xylulose 5-phosphate (R01641, EC 2.2.1.1). Catalysed by transketolase: tkt (GN303_00495).
7. Sedoheptulose 7-phosphate + D-Glyceraldehyde 3-phosphate <=> D-Erythrose 4-phosphate + D-Fructose 6-phosphate (R08575, EC 2.2.1.2). Catalysed by transaldolase / glucose-6-phosphate isomerase: GN303_00500.
8. D-Erythrose 4-phosphate + D-Xylulose 5-phosphate <=> D-Fructose 6-phosphate + D-Glyceraldehyde 3-phosphate. D-Fructose 6-phosphate + D-Glyceraldehyde 3-phosphate <=> D-Erythrose 4-phosphate + D-Xylulose 5-phosphate (R01067, EC 2.2.1.1). Catalysed by transketolase: tkt.
9. D-Fructose 6-phosphate <=> alpha-D-Glucose 6-phosphate. alpha-D-Glucose 6-phosphate <=> D-Fructose 6-phosphate (R13199, EC 5.3.1.9). Catalysed by transaldolase / glucose-6-phosphate isomerase: GN303_00500.
10. alpha-D-Glucose 6-phosphate <=> beta-D-Glucose 6-phosphate (R02739, EC 5.1.3.15, 5.3.1.9). Catalysed by glucose-6-phosphate 1-epimerase: GN303_01150; transaldolase / glucose-6-phosphate isomerase: GN303_00500.

## Phosphate acetyltransferase-acetate kinase pathway, acetyl-CoA => acetate (module M00579, complete in this genome)
1. Acetyl-CoA <=> Acetyl phosphate. Acetyl-CoA + Orthophosphate <=> CoA + Acetyl phosphate (R00230, EC 2.3.1.8). Catalysed by phosphate acetyltransferase: GN303_02430.
2. Acetyl phosphate <=> Acetate. ATP + Acetate <=> ADP + Acetyl phosphate (R00315, EC 2.7.2.1). Catalysed by acetate kinase: GN303_04510.

## Reductive pentose phosphate cycle (Calvin cycle) (module M00165, partly present)
1. CO2 + D-Ribulose 1,5-bisphosphate <=> 3-Phospho-D-glycerate. Reaction R00024. No gene is listed for this step.
2. 3-Phospho-D-glycerate <=> 3-Phospho-D-glyceroyl phosphate. ATP + 3-Phospho-D-glycerate <=> ADP + 3-Phospho-D-glyceroyl phosphate (R01512, EC 2.7.2.3). Catalysed by phosphoglycerate kinase: pgk (GN303_07335).
3. 3-Phospho-D-glyceroyl phosphate <=> D-Glyceraldehyde 3-phosphate. D-Glyceraldehyde 3-phosphate + Orthophosphate + NAD+ <=> 3-Phospho-D-glyceroyl phosphate + NADH + H+ (R01061, EC 1.2.1.12). Catalysed by glyceraldehyde 3-phosphate dehydrogenase (phosphorylating): gap (GN303_07330).
4. D-Glyceraldehyde 3-phosphate <=> Glycerone phosphate (R01015, EC 5.3.1.1). Catalysed by triosephosphate isomerase (TIM): GN303_04675.
5. D-Glyceraldehyde 3-phosphate + Glycerone phosphate <=> D-Fructose 1,6-bisphosphate. D-Fructose 1,6-bisphosphate <=> Glycerone phosphate + D-Glyceraldehyde 3-phosphate (R01068, EC 4.1.2.13). Catalysed by fructose-bisphosphate aldolase, class I: GN303_03330.
6. D-Fructose 1,6-bisphosphate <=> D-Fructose 6-phosphate. D-Fructose 1,6-bisphosphate + H2O <=> D-Fructose 6-phosphate + Orthophosphate (R00762, EC 3.1.3.11). Catalysed by fructose-1,6-bisphosphatase II / sedoheptulose-1,7-bisphosphatase: glpX (GN303_01110).
7. D-Fructose 6-phosphate + D-Glyceraldehyde 3-phosphate <=> D-Erythrose 4-phosphate + D-Xylulose 5-phosphate. Reaction R01067 (tkt), as in step 8 of module M00004.
8. D-Erythrose 4-phosphate + Glycerone phosphate <=> Sedoheptulose 1,7-bisphosphate. Sedoheptulose 1,7-bisphosphate <=> Glycerone phosphate + D-Erythrose 4-phosphate (R01829, EC 4.1.2.13). Catalysed by fructose-bisphosphate aldolase, class I: GN303_03330.
9. From the product of step 7: D-Erythrose 4-phosphate + D-Fructose 6-phosphate <=> Sedoheptulose 7-phosphate + D-Glyceraldehyde 3-phosphate. Reaction R08575 (GN303_00500), as in step 7 of module M00004.
10. From the product of step 8: Sedoheptulose 1,7-bisphosphate <=> Sedoheptulose 7-phosphate. Sedoheptulose 1,7-bisphosphate + H2O <=> Sedoheptulose 7-phosphate + Orthophosphate (R01845, EC 3.1.3.11, 3.1.3.37). Catalysed by fructose-1,6-bisphosphatase II / sedoheptulose-1,7-bisphosphatase: glpX.
11. Sedoheptulose 7-phosphate + D-Glyceraldehyde 3-phosphate <=> D-Ribose 5-phosphate + D-Xylulose 5-phosphate. Reaction R01641 (tkt), as in step 6 of module M00004.
12. D-Ribose 5-phosphate <=> D-Ribulose 5-phosphate. Reaction R01056 (rpiA, rpiB), as in step 5 of module M00004.
13. From the product of step 11: D-Xylulose 5-phosphate <=> D-Ribulose 5-phosphate. Reaction R01529 (GN303_01785), as in step 4 of module M00004.
14. D-Ribulose 5-phosphate <=> D-Ribulose 1,5-bisphosphate. Reaction R01523. No gene is listed for this step.

## C4-dicarboxylic acid cycle, phosphoenolpyruvate carboxykinase type (module M00170, partly present)
1. Phosphoenolpyruvate <=> Oxaloacetate. Orthophosphate + Oxaloacetate <=> H2O + Phosphoenolpyruvate + CO2 (R00345, EC 4.1.1.31). Catalysed by phosphoenolpyruvate carboxylase: GN303_03930.
2. Oxaloacetate <=> L-Aspartate. Reaction R00355. No gene is listed for this step.
3. L-Aspartate <=> Oxaloacetate. Reaction R00355. No gene is listed for this step.
4. Oxaloacetate <=> Phosphoenolpyruvate. ATP + Oxaloacetate <=> ADP + Phosphoenolpyruvate + CO2 (R00341, EC 4.1.1.49). Catalysed by phosphoenolpyruvate carboxykinase (ATP): GN303_02065.

## Dissimilatory nitrate reduction, nitrate => ammonia (module M00530, partly present)
1. Nitrate <=> Nitrite. Nitrite + Acceptor + H2O <=> Nitrate + Reduced acceptor (R00798, EC 1.7.99.-). Catalysed by nitrate reductase / nitrite oxidoreductase, alpha subunit: GN303_08475; nitrate reductase / nitrite oxidoreductase, beta subunit: narH (GN303_08470); nitrate reductase gamma subunit: narI (GN303_08460). Alternatively: Nitrate + Hydroquinone <=> Nitrite + Quinone + H2O (R09497, EC 1.7.5.1). Catalysed by nitrate reductase / nitrite oxidoreductase, alpha subunit: GN303_08475; nitrate reductase / nitrite oxidoreductase, beta subunit: narH; nitrate reductase gamma subunit: narI.
2. Nitrite <=> Ammonia. Reaction R00787 or R05712. No gene is listed for this step.

## Further reactions
- Acetyl-CoA <=> Malonyl-CoA. ATP + Acetyl-CoA + HCO3- <=> ADP + Orthophosphate + Malonyl-CoA (R00742, EC 6.4.1.2). Catalysed by acetyl-CoA carboxylase, biotin carboxylase subunit: accC (GN303_00330); acetyl-CoA carboxylase carboxyl transferase subunit alpha: GN303_06255; acetyl-CoA carboxylase carboxyl transferase subunit beta: GN303_08560; acetyl-CoA carboxylase biotin carboxyl carrier protein: accB (GN303_00325).
- Succinate <=> Fumarate. Quinone + Succinate <=> Hydroquinone + Fumarate (R02164, EC 1.3.5.1). Catalysed by succinate dehydrogenase flavoprotein subunit: GN303_08125; succinate dehydrogenase cytochrome b subunit: sdhC (GN303_08115); succinate dehydrogenase membrane anchor subunit: sdhD (GN303_08120).
- Fumarate <=> (S)-Malate. (S)-Malate <=> Fumarate + H2O (R01082, EC 4.2.1.2). Catalysed by fumarate hydratase, class II: fumC (GN303_06045).
- Acetyl-CoA <=> Pyruvate. 2 Reduced ferredoxin + Acetyl-CoA + CO2 + 2 H+ <=> 2 Oxidized ferredoxin + Pyruvate + CoA (R01196, EC 1.2.7.1). Catalysed by pyruvate-ferredoxin/flavodoxin oxidoreductase: nifJ (GN303_00515).
- Acetyl-CoA <=> Pyruvate. Pyruvate + CoA + Oxidized flavodoxin <=> Acetyl-CoA + CO2 + Reduced flavodoxin (R10866, EC 1.2.8.1). Catalysed by pyruvate-ferredoxin/flavodoxin oxidoreductase: nifJ.
- Isocitrate <=> cis-Aconitate. Isocitrate <=> cis-Aconitate + H2O (R01900, EC 4.2.1.3). Catalysed by aconitate hydratase: acnA (GN303_08280).
- cis-Aconitate <=> Citrate. Citrate <=> cis-Aconitate + H2O (R01325, EC 4.2.1.3). Catalysed by aconitate hydratase: acnA.
- Oxaloacetate + Acetyl-CoA <=> Citrate. Citrate + CoA <=> Acetyl-CoA + H2O + Oxaloacetate (R00351, EC 2.3.3.1). Catalysed by citrate synthase: gltA (GN303_06955).
- 2-Oxoglutarate <=> L-Glutamate. L-Glutamate + NADP+ + H2O <=> 2-Oxoglutarate + Ammonia + NADPH + H+ (R00248, EC 1.4.1.13). Catalysed by glutamate synthase (NADPH) large chain: gltB (GN303_03705); glutamate synthase (NADPH) small chain: GN303_03700.
- 5-Oxopentanoate <=> Glutarate. 5-Oxopentanoate + NAD+ + H2O <=> Glutarate + NADH + H+ (R02401, EC 1.2.1.20). Catalysed by succinate-semialdehyde dehydrogenase / glutarate-semialdehyde dehydrogenase: GN303_00710, gabD (GN303_04975).
- Glycine <=> L-Serine. 5,10-Methylenetetrahydrofolate + Glycine + H2O <=> Tetrahydrofolate + L-Serine (R00945, EC 2.1.2.1). Catalysed by glycine hydroxymethyltransferase: GN303_04200.
- 2-Phospho-D-glycerate <=> Phosphoenolpyruvate. 2-Phospho-D-glycerate <=> Phosphoenolpyruvate + H2O (R00658, EC 4.2.1.11). Catalysed by enolase 1/2/3: GN303_04700.
- 10-Formyltetrahydrofolate <=> 5,10-Methenyltetrahydrofolate. 5,10-Methenyltetrahydrofolate + H2O <=> 10-Formyltetrahydrofolate + H+ (R01655, EC 3.5.4.9). Catalysed by methylenetetrahydrofolate dehydrogenase (NADP+) / methenyltetrahydrofolate cyclohydrolase: folD (GN303_07980).
- 5,10-Methenyltetrahydrofolate <=> 5,10-Methylenetetrahydrofolate. 5,10-Methylenetetrahydrofolate + NADP+ <=> 5,10-Methenyltetrahydrofolate + NADPH (R01220, EC 1.5.1.5). Catalysed by methylenetetrahydrofolate dehydrogenase (NADP+) / methenyltetrahydrofolate cyclohydrolase: folD.
- L-Aspartate <=> 4-Phospho-L-aspartate. ATP + L-Aspartate <=> ADP + 4-Phospho-L-aspartate (R00480, EC 2.7.2.4). Catalysed by aspartate kinase: GN303_00965.
- 4-Phospho-L-aspartate <=> L-Aspartate 4-semialdehyde. L-Aspartate 4-semialdehyde + Orthophosphate + NADP+ <=> 4-Phospho-L-aspartate + NADPH + H+ (R02291, EC 1.2.1.11). Catalysed by aspartate-semialdehyde dehydrogenase: GN303_08110.
- (S)-Malate <=> Pyruvate + CO2. (S)-Malate + NADP+ <=> Pyruvate + CO2 + NADPH + H+ (R00216, EC 1.1.1.40). Catalysed by malate dehydrogenase (oxaloacetate-decarboxylating)(NADP+): GN303_00870.
- Sulfate <=> Adenylyl sulfate. ATP + Sulfate <=> Diphosphate + Adenylyl sulfate (R00529, EC 2.7.7.4). Catalysed by sulfate adenylyltransferase subunit 1: GN303_00585; sulfate adenylyltransferase subunit 2: cysD (GN303_00590).
- 3'-Phosphoadenylyl sulfate <=> Sulfite. Thioredoxin + 3'-Phosphoadenylyl sulfate <=> Thioredoxin disulfide + Sulfite + Adenosine 3',5'-bisphosphate (R02021, EC 1.8.4.8). Catalysed by phosphoadenosine phosphosulfate reductase: GN303_00595.
- Sulfite <=> Hydrogen sulfide. Hydrogen sulfide + 3 NADP+ + 3 H2O <=> Sulfite + 3 NADPH + 3 H+ (R00858, EC 1.8.1.2). Catalysed by sulfite reductase (NADPH) hemoprotein beta-component: GN303_00230.
- (Z)-But-2-ene-1,2,3-tricarboxylate <=> (2S,3R)-3-Hydroxybutane-1,2,3-tricarboxylate. (2S,3R)-3-Hydroxybutane-1,2,3-tricarboxylate <=> (Z)-But-2-ene-1,2,3-tricarboxylate + H2O (R04425, EC 4.2.1.99). Catalysed by aconitate hydratase A / 2-methylisocitrate dehydratase: acnA.
- (S)-Malate <=> Oxaloacetate. (S)-Malate + Quinone <=> Oxaloacetate + Hydroquinone (R00361, EC 1.1.5.4). Catalysed by malate dehydrogenase (quinone): mqo (GN303_03480).
- Nitric oxide <=> Nitrous oxide. 2 Nitric oxide + 2 Ferrocytochrome c + 2 H+ <=> Nitrous oxide + 2 Ferricytochrome c + H2O (R00294, EC 1.7.2.5). Catalysed by nitric oxide reductase subunit B: GN303_01080.
- Succinate <=> Succinyl-CoA. Succinyl-CoA + Acetate <=> Acetyl-CoA + Succinate (R10343, EC 2.8.3.18). Catalysed by succinyl-CoA:acetate CoA-transferase: GN303_06940.
- Pyruvate <=> Phosphoenolpyruvate. ATP + Pyruvate <=> ADP + Phosphoenolpyruvate (R00200, EC 2.7.1.40). Catalysed by pyruvate kinase: pyk (GN303_08065).
- Pyruvate <=> Acetyl-CoA. Pyruvate + CoA + NAD+ <=> Acetyl-CoA + CO2 + NADH + H+ (R00209, EC 1.2.1.104). Catalysed by dihydrolipoyl dehydrogenase: GN303_08090.
- Succinate semialdehyde <=> Succinate. Succinate semialdehyde + NAD+ + H2O <=> Succinate + NADH + H+ (R00713, EC 1.2.1.16). Catalysed by succinate-semialdehyde dehydrogenase / glutarate-semialdehyde dehydrogenase: GN303_00710, gabD.
- Succinate semialdehyde <=> Succinate. Succinate semialdehyde + NADP+ + H2O <=> Succinate + NADPH + H+ (R00714, EC 1.2.1.16, 1.2.1.79). Catalysed by succinate-semialdehyde dehydrogenase / glutarate-semialdehyde dehydrogenase: GN303_00710, gabD.
- L-Glutamate <=> L-Glutamine. 2 L-Glutamate + NADP+ <=> L-Glutamine + 2-Oxoglutarate + NADPH + H+ (R00114, EC 1.4.1.13). Catalysed by glutamate synthase (NADPH) large chain: gltB; glutamate synthase (NADPH) small chain: GN303_03700.
- 2-Oxoglutarate <=> Succinyl-CoA. 2-Oxoglutarate + CoA + NAD+ <=> Succinyl-CoA + CO2 + NADH + H+ (R08549, EC 1.2.1.105). Catalysed by 2-oxoglutarate dehydrogenase E1 component: GN303_08100; dihydrolipoyl dehydrogenase: GN303_08090; 2-oxoglutarate dehydrogenase E2 component (dihydrolipoamide succinyltransferase): odhB (GN303_08095).
- L-Glutamate <=> L-Glutamyl-tRNA(Glu). tRNA(Glu) + L-Glutamate + ATP <=> L-Glutamyl-tRNA(Glu) + Diphosphate + AMP (R05578, EC 6.1.1.17). Catalysed by glutamyl-tRNA synthetase: GN303_05865, GN303_05980.
- 5-Aminolevulinate <=> Porphobilinogen. 2 5-Aminolevulinate <=> Porphobilinogen + 2 H2O (R00036, EC 4.2.1.24). Catalysed by porphobilinogen synthase: hemB (GN303_04190).
- Porphobilinogen <=> Hydroxymethylbilane. 4 Porphobilinogen + H2O <=> Hydroxymethylbilane + 4 Ammonia (R00084, EC 2.5.1.61). Catalysed by hydroxymethylbilane synthase: hemC (GN303_05675).
- Hydroxymethylbilane <=> Uroporphyrinogen III. Hydroxymethylbilane <=> Uroporphyrinogen III + H2O (R03165, EC 4.2.1.75). Catalysed by uroporphyrinogen-III synthase: GN303_05670.
- Uroporphyrinogen III <=> Precorrin 2. 2 S-Adenosyl-L-methionine + Uroporphyrinogen III <=> 2 S-Adenosyl-L-homocysteine + Precorrin 2 (R03194, EC 2.1.1.107). Catalysed by uroporphyrin-III C-methyltransferase / precorrin-2 dehydrogenase / sirohydrochlorin ferrochelatase: cobA (GN303_02815).
- Precorrin 2 <=> Sirohydrochlorin. Precorrin 2 + NAD+ <=> Sirohydrochlorin + NADH + H+ (R03947, EC 1.3.1.76). Catalysed by uroporphyrin-III C-methyltransferase / precorrin-2 dehydrogenase / sirohydrochlorin ferrochelatase: cobA.
- Isocitrate <=> 2-Oxoglutarate. Isocitrate + NAD+ <=> 2-Oxoglutarate + CO2 + NADH + H+ (R00709, EC 1.1.1.41). Catalysed by isocitrate dehydrogenase (NAD+): GN303_04880.
- 3-Phospho-D-glycerate <=> 3-Phosphonooxypyruvate. 3-Phospho-D-glycerate + NAD+ <=> 3-Phosphonooxypyruvate + NADH + H+ (R01513, EC 1.1.1.95). Catalysed by D-3-phosphoglycerate dehydrogenase / 2-oxoglutarate reductase: serA (GN303_04545).
- D-Fructose 6-phosphate <=> D-Erythrose 4-phosphate. D-Fructose 6-phosphate + Orthophosphate <=> Acetyl phosphate + D-Erythrose 4-phosphate + H2O (R00761, EC 4.1.2.22). Catalysed by xylulose-5-phosphate/fructose-6-phosphate phosphoketolase: GN303_04505.
- D-Ribose 5-phosphate <=> 5-Phospho-alpha-D-ribose 1-diphosphate. ATP + D-Ribose 5-phosphate <=> AMP + 5-Phospho-alpha-D-ribose 1-diphosphate (R01049, EC 2.7.6.1). Catalysed by ribose-phosphate pyrophosphokinase: prs (GN303_01230).
- L-Serine <=> O-Acetyl-L-serine. L-Serine + Acetyl-CoA <=> O-Acetyl-L-serine + CoA (R00586, EC 2.3.1.30). Catalysed by serine O-acetyltransferase: cysE (GN303_02095).
- Hydrogen sulfide + O-Acetyl-L-serine <=> Acetate + L-Cysteine. O-Acetyl-L-serine + Hydrogen sulfide <=> L-Cysteine + Acetate (R00897, EC 2.5.1.47). Catalysed by cysteine synthase: cysK (GN303_06020).
- L-Serine <=> 5,10-Methylenetetrahydromethanopterin. L-Serine + 5,6,7,8-Tetrahydromethanopterin <=> 5,10-Methylenetetrahydromethanopterin + Glycine + H2O (R09099, EC 2.1.2.1). Catalysed by glycine hydroxymethyltransferase: GN303_04200.
- 2-Phospho-D-glycerate <=> 3-Phospho-D-glycerate (R01518, EC 5.4.2.12). Catalysed by 2,3-bisphosphoglycerate-independent phosphoglycerate mutase: GN303_06595.
- alpha-D-Glucose 6-phosphate <=> beta-D-Fructose 6-phosphate (R02740, EC 5.3.1.9). Catalysed by transaldolase / glucose-6-phosphate isomerase: GN303_00500.
- S-(Hydroxymethyl)glutathione <=> S-Formylglutathione. S-(Hydroxymethyl)glutathione + NAD+ <=> S-Formylglutathione + NADH + H+ (R06983, EC 1.1.1.284). Catalysed by S-(hydroxymethyl)glutathione dehydrogenase / alcohol dehydrogenase: GN303_00555.
- S-Formylglutathione <=> Formate. S-Formylglutathione + H2O <=> Formate + Glutathione (R00527, EC 3.1.2.12). Catalysed by S-formylglutathione hydrolase: fghA (GN303_00560).
- D-Gluconic acid <=> 6-Phospho-D-gluconate. ATP + D-Gluconic acid <=> ADP + 6-Phospho-D-gluconate (R01737, EC 2.7.1.12). Catalysed by gluconokinase: GN303_00535.
- L-Aspartate 4-semialdehyde <=> (2S,4S)-4-Hydroxy-2,3,4,5-tetrahydrodipicolinate. L-Aspartate 4-semialdehyde + Pyruvate <=> (2S,4S)-4-Hydroxy-2,3,4,5-tetrahydrodipicolinate + H2O (R10147, EC 4.3.3.7). Catalysed by 4-hydroxy-tetrahydrodipicolinate synthase: GN303_04520.
- L-2,4-Diaminobutanoate <=> 1,3-Diaminopropane. L-2,4-Diaminobutanoate <=> 1,3-Diaminopropane + CO2 (R07650, EC 4.1.1.86). Catalysed by L-2,4-diaminobutyrate decarboxylase: GN303_03415.
- Ammonia <=> L-Glutamine. ATP + L-Glutamate + Ammonia <=> ADP + Orthophosphate + L-Glutamine (R00253, EC 6.3.1.2). Catalysed by glutamine synthetase: glnA (GN303_03400).
- 3'-Phosphoadenylyl sulfate <=> Adenylyl sulfate. 3'-Phosphoadenylyl sulfate + H2O <=> Adenylyl sulfate + Orthophosphate (R00508, EC 3.1.3.7). Catalysed by 3'(2'), 5'-bisphosphate nucleotidase: cysQ (GN303_06480).
- O-Succinyl-L-homoserine + Hydrogen sulfide <=> L-Homocysteine + Succinate (R01288, EC 2.5.1.-). Catalysed by O-succinylhomoserine sulfhydrylase: GN303_00275.
- D-Glucose 1-phosphate <=> UDP-glucose. UTP + D-Glucose 1-phosphate <=> Diphosphate + UDP-glucose (R00289, EC 2.7.7.9). Catalysed by UTP--glucose-1-phosphate uridylyltransferase: galU (GN303_00880).
- UDP-glucose <=> UDP-glucuronate. UDP-glucose + H2O + 2 NAD+ <=> UDP-glucuronate + 2 NADH + 2 H+ (R00286, EC 1.1.1.22). Catalysed by UDPglucose 6-dehydrogenase: GN303_00720.
- O-Phospho-L-serine <=> L-Serine. O-Phospho-L-serine + H2O <=> L-Serine + Orthophosphate (R00582, EC 3.1.3.3). Catalysed by phosphoserine phosphatase: serB (GN303_03555).
- (R)-Lactate <=> Pyruvate. (R)-Lactate + NAD+ <=> Pyruvate + NADH + H+ (R00704, EC 1.1.1.28). Catalysed by D-lactate dehydrogenase (quinone): GN303_03135.
- Ethanol <=> Acetaldehyde. Ethanol + NAD+ <=> Acetaldehyde + NADH + H+ (R00754, EC 1.1.1.1). Catalysed by S-(hydroxymethyl)glutathione dehydrogenase / alcohol dehydrogenase: GN303_00555; alcohol dehydrogenase: yiaY (GN303_07225).
- D-Fructose 1-phosphate <=> Glycerone phosphate. D-Fructose 1-phosphate <=> Glycerone phosphate + D-Glyceraldehyde (R02568, EC 4.1.2.13). Catalysed by fructose-bisphosphate aldolase, class I: GN303_03330.
- alpha-D-Glucose <=> beta-D-Glucose (R01602, EC 5.1.3.3). Catalysed by aldose 1-epimerase: GN303_05770.
- beta-D-Glucose <=> beta-D-Glucose 6-phosphate. ATP + beta-D-Glucose <=> ADP + beta-D-Glucose 6-phosphate (R01600, EC 2.7.1.2). Catalysed by glucokinase: glk (GN303_01430).
- alpha-D-Glucose <=> alpha-D-Glucose 6-phosphate. ATP + alpha-D-Glucose <=> ADP + alpha-D-Glucose 6-phosphate (R01786, EC 2.7.1.2). Catalysed by glucokinase: glk.
- myo-Inositol <=> 2,4,6/3,5-Pentahydroxycyclohexanone. myo-Inositol + NAD+ <=> 2,4,6/3,5-Pentahydroxycyclohexanone + NADH + H+ (R01183, EC 1.1.1.18). Catalysed by myo-inositol 2-dehydrogenase / D-chiro-inositol 1-dehydrogenase: GN303_00440.
- Pyridoxine <=> Pyridoxal. Pyridoxine + NADP+ <=> Pyridoxal + NADPH + H+ (R01708, EC 1.1.1.65). Catalysed by pyridoxine 4-dehydrogenase: GN303_02320.
- L-Homoserine <=> O-Phospho-L-homoserine. ATP + L-Homoserine <=> ADP + O-Phospho-L-homoserine (R01771, EC 2.7.1.39). Catalysed by homoserine kinase type II: GN303_06925.
- O-Phospho-L-homoserine <=> L-Threonine. O-Phospho-L-homoserine + H2O <=> L-Threonine + Orthophosphate (R01466, EC 4.2.3.1). Catalysed by threonine synthase: GN303_05720.
- L-Homoserine <=> L-Aspartate 4-semialdehyde. L-Homoserine + NAD+ <=> L-Aspartate 4-semialdehyde + NADH + H+ (R01773, EC 1.1.1.3). Catalysed by homoserine dehydrogenase: GN303_01115.
- L-Homoserine <=> L-Aspartate 4-semialdehyde. L-Homoserine + NADP+ <=> L-Aspartate 4-semialdehyde + NADPH + H+ (R01775, EC 1.1.1.3). Catalysed by homoserine dehydrogenase: GN303_01115.
- L-Homoserine <=> O-Succinyl-L-homoserine. Succinyl-CoA + L-Homoserine <=> CoA + O-Succinyl-L-homoserine (R01777, EC 2.3.1.46). Catalysed by homoserine O-acetyltransferase/O-succinyltransferase: GN303_00300.
- 4-Hydroxyphenylacetate <=> 3,4-Dihydroxyphenylacetate. 4-Hydroxyphenylacetate + Oxygen + NADH + H+ <=> 3,4-Dihydroxyphenylacetate + NAD+ + H2O (R02698, EC 1.14.14.9). Catalysed by flavin reductase (NADH): GN303_02040.
- N-Succinyl-LL-2,6-diaminoheptanedioate <=> LL-2,6-Diaminoheptanedioate. N-Succinyl-LL-2,6-diaminoheptanedioate + H2O <=> Succinate + LL-2,6-Diaminoheptanedioate (R02734, EC 3.5.1.18). Catalysed by succinyl-diaminopimelate desuccinylase: dapE (GN303_05290).
- LL-2,6-Diaminoheptanedioate <=> meso-2,6-Diaminoheptanedioate (R02735, EC 5.1.1.7). Catalysed by diaminopimelate epimerase: GN303_07365.
- meso-2,6-Diaminoheptanedioate <=> L-Lysine. meso-2,6-Diaminoheptanedioate <=> L-Lysine + CO2 (R00451, EC 4.1.1.20). Catalysed by diaminopimelate decarboxylase: lysA (GN303_05210).
- D-Allose 6-phosphate <=> D-Allulose 6-phosphate (R09030, EC 5.3.1.6). Catalysed by ribose 5-phosphate isomerase B: rpiB.
- O-Phospho-L-serine <=> 3-Phosphonooxypyruvate. O-Phospho-L-serine + 2-Oxoglutarate <=> 3-Phosphonooxypyruvate + L-Glutamate (R04173, EC 2.6.1.52). Catalysed by phosphoserine aminotransferase: GN303_01610.
- 2,3,4,5-Tetrahydrodipicolinate <=> (2S,4S)-4-Hydroxy-2,3,4,5-tetrahydrodipicolinate. 2,3,4,5-Tetrahydrodipicolinate + NAD+ + H2O <=> (2S,4S)-4-Hydroxy-2,3,4,5-tetrahydrodipicolinate + NADH + H+ (R04198, EC 1.17.1.8). Catalysed by 4-hydroxy-tetrahydrodipicolinate reductase: GN303_00020.
- 2,3,4,5-Tetrahydrodipicolinate <=> (2S,4S)-4-Hydroxy-2,3,4,5-tetrahydrodipicolinate. 2,3,4,5-Tetrahydrodipicolinate + NADP+ + H2O <=> (2S,4S)-4-Hydroxy-2,3,4,5-tetrahydrodipicolinate + NADPH + H+ (R04199, EC 1.17.1.8). Catalysed by 4-hydroxy-tetrahydrodipicolinate reductase: GN303_00020.
- Protoanemonin <=> cis-Acetylacrylate. Protoanemonin + H2O <=> cis-Acetylacrylate (R05510, EC 3.1.1.45). Catalysed by carboxymethylenebutenolidase: GN303_08315.
- 2,3,4,5-Tetrahydrodipicolinate <=> N-Succinyl-2-L-amino-6-oxoheptanedioate. Succinyl-CoA + 2,3,4,5-Tetrahydrodipicolinate + H2O <=> CoA + N-Succinyl-2-L-amino-6-oxoheptanedioate (R04365, EC 2.3.1.117). Catalysed by 2,3,4,5-tetrahydropyridine-2,6-dicarboxylate N-succinyltransferase: dapD (GN303_05295).
- N-Succinyl-LL-2,6-diaminoheptanedioate <=> N-Succinyl-2-L-amino-6-oxoheptanedioate. N-Succinyl-LL-2,6-diaminoheptanedioate + 2-Oxoglutarate <=> N-Succinyl-2-L-amino-6-oxoheptanedioate + L-Glutamate (R04475, EC 2.6.1.17). Catalysed by acetylornithine/N-succinyldiaminopimelate aminotransferase: GN303_06095.
- cis-4-Carboxymethylenebut-2-en-4-olide <=> 2-Maleylacetate. cis-4-Carboxymethylenebut-2-en-4-olide + H2O <=> 2-Maleylacetate (R03893, EC 3.1.1.45). Catalysed by carboxymethylenebutenolidase: GN303_08315.
- trans-3-Chloro-2-propene-1-ol <=> trans-3-Chloroallyl aldehyde. trans-3-Chloro-2-propene-1-ol + NAD+ <=> trans-3-Chloroallyl aldehyde + NADH + H+ (R05233, EC 1.1.1.1). Catalysed by S-(hydroxymethyl)glutathione dehydrogenase / alcohol dehydrogenase: GN303_00555; alcohol dehydrogenase: yiaY.
- cis-3-Chloro-2-propene-1-ol <=> cis-3-Chloroallyl aldehyde. cis-3-Chloro-2-propene-1-ol + NAD+ <=> cis-3-Chloroallyl aldehyde + NADH + H+ (R05234, EC 1.1.1.1). Catalysed by S-(hydroxymethyl)glutathione dehydrogenase / alcohol dehydrogenase: GN303_00555; alcohol dehydrogenase: yiaY.
- cis-2-Chloro-4-carboxymethylenebut-2-en-1,4-olide <=> 2-Chloromaleylacetate. cis-2-Chloro-4-carboxymethylenebut-2-en-1,4-olide + H2O <=> 2-Chloromaleylacetate (R05511, EC 3.1.1.45). Catalysed by carboxymethylenebutenolidase: GN303_08315.
- trans-4-Carboxymethylenebut-2-en-4-olide <=> 2-Maleylacetate. trans-4-Carboxymethylenebut-2-en-4-olide + H2O <=> 2-Maleylacetate (R06838, EC 3.1.1.45). Catalysed by carboxymethylenebutenolidase: GN303_08315.
- 2,5-Dichloro-carboxymethylenebut-2-en-4-olide <=> 2,5-Dichloro-4-oxohex-2-enedioate. 2,5-Dichloro-carboxymethylenebut-2-en-4-olide + H2O <=> 2,5-Dichloro-4-oxohex-2-enedioate (R06835, EC 3.1.1.45). Catalysed by carboxymethylenebutenolidase: GN303_08315.
- 1-Hydroxymethylnaphthalene <=> 1-Naphthaldehyde. 1-Hydroxymethylnaphthalene + NAD+ <=> 1-Naphthaldehyde + NADH + H+ (R06917, EC 1.1.1.1). Catalysed by S-(hydroxymethyl)glutathione dehydrogenase / alcohol dehydrogenase: GN303_00555; alcohol dehydrogenase: yiaY.
- (2-Naphthyl)methanol <=> 2-Naphthaldehyde. (2-Naphthyl)methanol + NAD+ <=> 2-Naphthaldehyde + NADH + H+ (R06927, EC 1.1.1.1). Catalysed by S-(hydroxymethyl)glutathione dehydrogenase / alcohol dehydrogenase: GN303_00555; alcohol dehydrogenase: yiaY.
- Trinitrotoluene <=> 4-Hydroxylamino-2,6-dinitrotoluene. Trinitrotoluene + 2 NADPH + 2 H+ <=> 4-Hydroxylamino-2,6-dinitrotoluene + 2 NADP+ + H2O (R08014, EC 1.-.-.-). Catalysed by nitroreductase / dihydropteridine reductase: nfsB (GN303_02490); N-ethylmaleimide reductase: GN303_05610, GN303_05615.
- Trinitrotoluene <=> 4-Hydroxylamino-2,6-dinitrotoluene. Trinitrotoluene + 2 NADH + 2 H+ <=> 4-Hydroxylamino-2,6-dinitrotoluene + 2 NAD+ + H2O (R08017, EC 1.-.-.-). Catalysed by nitroreductase / dihydropteridine reductase: nfsB; N-ethylmaleimide reductase: GN303_05610, GN303_05615.
- Trinitrotoluene <=> 2-Hydroxylamino-4,6-dinitrotoluene. Trinitrotoluene + 2 NADH + 2 H+ <=> 2-Hydroxylamino-4,6-dinitrotoluene + 2 NAD+ + H2O (R08042, EC 1.-.-.-). Catalysed by nitroreductase / dihydropteridine reductase: nfsB; N-ethylmaleimide reductase: GN303_05610, GN303_05615.
- 5-Fluoromuconolactone <=> 2-Maleylacetate. 5-Fluoromuconolactone + H2O <=> 2-Maleylacetate + Hydrofluoric acid (R08120, EC 3.1.1.45). Catalysed by carboxymethylenebutenolidase: GN303_08315.
- 4-Fluoromuconolactone <=> 2-Maleylacetate. 4-Fluoromuconolactone + H2O <=> 2-Maleylacetate + Hydrofluoric acid (R08121, EC 3.1.1.45). Catalysed by carboxymethylenebutenolidase: GN303_08315.
- 2,3,5-Trichlorodienelactone <=> 2,3,5-Trichloromaleylacetate. 2,3,5-Trichlorodienelactone + H2O <=> 2,3,5-Trichloromaleylacetate (R09136, EC 3.1.1.45). Catalysed by carboxymethylenebutenolidase: GN303_08315.
- 3-Chloro-2-methyldienelactone <=> 3-Chloro-2-methylmaleylacetate. 3-Chloro-2-methyldienelactone + H2O <=> 3-Chloro-2-methylmaleylacetate (R09220, EC 3.1.1.45). Catalysed by carboxymethylenebutenolidase: GN303_08315.
- 2-Chloro-5-methyl-cis-dienelactone <=> 2-Chloro-5-methylmaleylacetate. 2-Chloro-5-methyl-cis-dienelactone + H2O <=> 2-Chloro-5-methylmaleylacetate (R09222, EC 3.1.1.45). Catalysed by carboxymethylenebutenolidase: GN303_08315.
- 1D-chiro-Inositol <=> 1-Keto-D-chiro-inositol. 1D-chiro-Inositol + NAD+ <=> 1-Keto-D-chiro-inositol + NADH + H+ (R09951, EC 1.1.1.369). Catalysed by myo-inositol 2-dehydrogenase / D-chiro-inositol 1-dehydrogenase: GN303_00440.

## Other genes on the map
- GN303_01835: 2Fe-2S iron-sulfur cluster binding domain-containing protein [K04755]

## Modules complete in this genome
- Pentose phosphate pathway (Pentose phosphate cycle) (M00004)
- Pentose phosphate pathway, oxidative phase, glucose-6P => ribulose-5P (M00006)
- Pentose phosphate pathway, non-oxidative phase, fructose-6P => ribose-5P (M00007)
- Phosphate acetyltransferase-acetate kinase pathway, acetyl-CoA => acetate (M00579)
